Cardiolipin Biosynthesis CL(22:5(4Z,7Z,10Z,13Z,16Z)/18:1(9Z)/20:5(5Z,8Z,11Z,14Z,17Z)/16:1(9Z)) (SMP0700791)

Organism: Rattus norvegicus
Category: Metabolite Pathway / Metabolic

Summary:
Cardiolipin (CL) is an important component of the inner mitochondrial membrane where it constitutes about 20% of the total lipid composition. It is essential for the optimal function of numerous enzymes that are involved in mitochondrial energy metabolism (Wikipedia). Cardiolipin biosynthesis occurs mainly in the mitochondria, but there also exists an alternative synthesis route for CDP-diacylglycerol that takes place in the endoplasmic reticulum. This second route may supplement this pathway. All membrane-localized enzymes are coloured dark green in the image. First, dihydroxyacetone phosphate (or glycerone phosphate) from glycolysis is used by the cytosolic enzyme glycerol-3-phosphate dehydrogenase [NAD(+)] to synthesize sn-glycerol 3-phosphate. Second, the mitochondrial outer membrane enzyme glycerol-3-phosphate acyltransferase esterifies an acyl-group to the sn-1 position of sn-glycerol 3-phosphate to form 1-acyl-sn-glycerol 3-phosphate (lysophosphatidic acid or LPA). Third, the enzyme 1-acyl-sn-glycerol-3-phosphate acyltransferase converts LPA into phosphatidic acid (PA or 1,2-diacyl-sn-glycerol 3-phosphate) by esterifying an acyl-group to the sn-2 position of the glycerol backbone. PA is then transferred to the inner mitochondrial membrane to continue cardiolipin synthesis. Fourth, magnesium-dependent phosphatidate cytidylyltransferase catalyzes the conversion of PA into CDP-diacylglycerol. Fifth, CDP-diacylglycerol--glycerol-3-phosphate 3-phosphatidyltransferase synthesizes phosphatidylglycerophosphate (PGP). Sixth, phosphatidylglycerophosphatase and protein-tyrosine phosphatase dephosphorylates PGP to form phosphatidylglycerol (PG). Last, cardiolipin synthase catalyzes the synthesis of cardiolipin by transferring a phosphatidyl group from a second CDP-diacylglycerol to PG. It requires a divalent metal cation cofactor.

References:
PMID 15057822, PMID 22673903, PMID 15489334, PMID 15632090